AGORA2 Escherichia coli IAI39: Biotin metabolism
Organism: Escherichia coli IAI39
19 reactions and 13 genes.

- L-alanine + H+ + Pimeloyl-CoA <-> 8-Amino-7-oxononanoate + CO2 + CoA in the cytosol. 8-amino-7-oxononanoate synthase (EC 2.3.1.47), no gene assigned.
- 8-Amino-7-oxononanoate + S-Adenosyl-L-methionine <-> S-Adenosyl-4-methylthio-2-oxobutanoate + 7,8-Diaminononanoate in the cytosol. adenosylmethionine-8-amino-7-oxononanoate transaminase (EC 2.6.1.62), encoded by 585057.6.793.peg.
- ATP + CO2 + 7,8-Diaminononanoate -> ADP + Dethiobiotin + 3 H+ + phosphate in the cytosol. dethiobiotin synthase (EC 6.3.3.3), encoded by 585057.6.1530.peg or 585057.6.797.peg.
- S-Adenosyl-L-methionine + Dethiobiotin + Sulfur -> Biotin + 5-Deoxyadenosine + H+ + L-methionine in the cytosol. Biotin synthase (EC 2.8.1.6), encoded by 585057.6.794.peg.
- Biotin amide + H2O <-> Biotin + Ammonium in the cytosol. Biotin-amide amidohydrolase, encoded by YP_002408962.1 or ECIAI39_3032.
- d-biotin d-sulfoxide + H+ + NADH -> Biotin + H2O + NAD+ in the cytosol. Biotin sulfoxide reductase (EC 1.-.-.-), encoded by ECIAI39_4059 or YP_002409945.1.
- d-biotin d-sulfoxide + H+ + NADPH -> Biotin + H2O + NADP+ in the cytosol. Biotin sulfoxide reductase (EC 1.-.-.-), encoded by YP_002409945.1 or ECIAI39_4059.
- Holocarboxylase (biotin covalent bound to Lys residue of apoC) + ATP + Bicarbonate -> ADP + Carboxybiotin-carboxyl-carrier protein + H+ + phosphate in the cytosol. biotin-carboxyl-carrier-protein:carbon-dioxide ligase (ADP-forming), encoded by (unknown gene and ECIAI39_3747 and ECIAI39_4362 and ECIAI39_3748) or YP_002406516.1.
- Biocytin + H2O -> Biotin + L-lysine in the cytosol. Biotinidase (Biotin) (EC 3.5.1.12), encoded by YP_002408962.1 or ECIAI39_3032.
- S-Adenosyl-L-methionine + Malonyl-CoA -> S-Adenosyl-L-homocysteine + Malonyl-CoA methyl ester in the cytosol. Malonyl-CoA methyltransferase BioC (EC 2.1.1.197), no gene assigned.
- H+ + Malonyl-[acyl-carrier protein] + Malonyl-CoA methyl ester -> 3-ketoglutaryl-ACP methyl ester + CO2 + CoA in the cytosol. Malonyl-CoA condensation catalyzed by FabH, no gene assigned.
- 3-ketoglutaryl-ACP methyl ester + H+ + NADPH -> 3-hydroxyglutaryl-ACP methyl ester + NADP+ in the cytosol. 3-ketoacyl-ACP-reductase (FabG), no gene assigned.
- 3-hydroxyglutaryl-ACP methyl ester -> Enoylglutaryl-ACP methyl ester + H2O in the cytosol. 3-hydroxyacyl-ACP-dehydratase (FabZ), no gene assigned.
- Enoylglutaryl-ACP methyl ester + H+ + NADPH -> Glutaryl-ACP methyl ester + NADP+ in the cytosol. Enoyl-ACP-reductase (FabI), no gene assigned.
- Glutaryl-ACP methyl ester + H+ + Malonyl-[acyl-carrier protein] -> 3-ketopimeloyl-ACP methyl ester + acyl carrier protein + CO2 in the cytosol. Glutaryl-ACP condensation catalyzed by FabB or FabF, no gene assigned.
- 3-ketopimeloyl-ACP methyl ester + H+ + NADPH -> 3-hydroxypimeloyl-ACP methyl ester + NADP+ in the cytosol. 3-ketoacyl-ACP-reductase (FabG), no gene assigned.
- 3-hydroxypimeloyl-ACP methyl ester -> Enoylpimeloyl-ACP methyl ester + H2O in the cytosol. 3-hydroxyacyl-ACP-dehydratase (FabZ), no gene assigned.
- Enoylpimeloyl-ACP methyl ester + H+ + NADPH -> NADP+ + Pimeloyl-ACP methyl ester in the cytosol. Enoyl-ACP-reductase (FabI), no gene assigned.
- H2O + Pimeloyl-ACP methyl ester -> H+ + methanol + Pimeloyl-ACP in the cytosol. Cleavage of ester from pimeloyl-ACP methyl ester (BioH) (EC 3.1.1.85), encoded by 585057.6.4030_4.peg.

Genes: 585057.6.793.peg, YP_002408962.1, ECIAI39_3032, ECIAI39_4059, YP_002409945.1, ECIAI39_3747, ECIAI39_4362, ECIAI39_3748, YP_002406516.1, 585057.6.794.peg, 585057.6.1530.peg, 585057.6.797.peg, 585057.6.4030_4.peg